Reactions with no subsystem in Eubacterium limosum (part 2 of 2)
Subsystem of Generated by homology with MetaCyc database (JunGeng/Microbiota-D3), a genome-scale metabolic model of Eubacterium limosum. It holds 262 reactions and 396 genes.

131. lanthionine ABC transporter
   ATP + H2O → ADP + H+ + phosphate  (system)
   Genes: B2M23_RS15650 [WP_013380011.1] or B2M23_RS01905 [WP_038351069.1] or B2M23_RS01910 [WP_038351070.1] or B2M23_RS01915 [WP_038351071.1] or B2M23_RS20510 [WP_038351230.1] or B2M23_RS17560 [WP_038351670.1] or B2M23_RS03965 [WP_038353441.1] or B2M23_RS03975 [WP_038353443.1] or B2M23_RS15960 [WP_038353810.1] or B2M23_RS15645 [WP_038353861.1] or B2M23_RS06480 [WP_038354276.1]

132. 23S rRNA m5U1939 methyltransferase, EC 2.1.1.190
   23S-rRNA-uracil-1939 + S-Adenosyl-L-methionine → 23S-rRNA 5-methyluridine + S-adenosyl-L-homocysteine + H+  (system)
   Genes: rlmD [WP_038354162.1]
   Rhea 42909

133. 16S rRNA m7G527 methyltransferase, EC 2.1.1.170
   16S-rRNA-guanine-527 + S-Adenosyl-L-methionine → 16S-rRNA-N7-methylguanine527 + S-adenosyl-L-homocysteine  (system)
   Genes: rsmG [WP_038353306.1]
   Rhea 42733

134. putative inorganic phosphate export protein
   →
   Genes: B2M23_RS09285 [WP_038352752.1] or B2M23_RS09010 [WP_081571158.1]

135. Cd2+:H+ antiporter
   ⇌
   Genes: B2M23_RS18305 [WP_038351556.1]

136. 16S rRNA (cytidine1409-2'-O)-methyltransferase, EC 2.1.1.227
   16S-rRNA-cytidine1409 + S-Adenosyl-L-methionine → 16S-rRNA-2-O-methylcytidine1409 + S-adenosyl-L-homocysteine + H+  (system)
   Genes: B2M23_RS09530 [WP_038352713.1]
   Rhea 43205

137. transport of ammonium
   →
   Genes: B2M23_RS05185 [WP_038352108.1] or B2M23_RS04555 [WP_052237181.1]

138. deoxycholate efflux pump
   →
   Genes: B2M23_RS18555 [WP_038351518.1] or B2M23_RS09765 [WP_038352677.1] or B2M23_RS09520 [WP_038352715.1] or B2M23_RS16140 [WP_038353790.1] or B2M23_RS14925 [WP_038353975.1]

139. 23S rRNA 2'-O-ribose G2251 methyltransferase, EC 2.1.1.185
   23S-rRNA-guanine-2551 + S-Adenosyl-L-methionine → 2-O-methylguanosine2251 in 23S rRNA + S-adenosyl-L-homocysteine + H+  (system)
   Genes: rlmB [WP_038352540.1]
   Rhea 24141

140. chloride:H+ antiporter;chloride:H+ antiporter ClcA
   ⇌
   Genes: B2M23_RS02435 [WP_081571074.1]

141. 23S rRNA m2G2445 methyltransferase, EC 2.1.1.173
   23S-rRNA-guanine-2445 + S-Adenosyl-L-methionine → 23S-RRNA-N2-METHYLGUANINE2445 + S-adenosyl-L-homocysteine + H+  (system)
   Genes: B2M23_RS06270 [WP_038352539.1]
   Rhea 42741

142. 23S rRNA (cytidine1920-2'-O)-methyltransferase, EC 2.1.1.226
   23S-rRNA-cytidine-1920 + S-Adenosyl-L-methionine → 23S-rRNA-2-O-methylcytidine1920 + S-adenosyl-L-homocysteine + H+  (system)
   Genes: B2M23_RS09530 [WP_038352713.1]
   Rhea 43201

143. D-mannitol transport;transport and phosphorylation of D-mannitol, EC 2.7.1.197
   Hpr-pi-phospho-L-histidines + D-mannitol → -His- + D-mannitol 1-phosphate  (system)
   Genes: srlA [WP_013378526.1] or srlA [WP_013380768.1] or B2M23_RS01700 [WP_038351038.1] or srlE [WP_038351443.1] or srlE [WP_038353454.1]
   Rhea 33364

144. formate transporter
   ⇌
   Genes: B2M23_RS06875 [WP_038353693.1]

145. N-acetyl-DL-methionine transport
   ATP + H2O → ADP + H+ + phosphate  (system)
   Genes: B2M23_RS12485 [WP_013379289.1] or B2M23_RS12490 [WP_013379290.1] or ftsE [WP_038350654.1] or B2M23_RS13640 [WP_038350722.1] or B2M23_RS12480 [WP_038354119.1] or B2M23_RS06485 [WP_038354260.1]

146. transport of beta-D-galactofuranose
   ATP + H2O → ADP + H+ + phosphate  (system)
   Genes: B2M23_RS20445 [WP_038351239.1]

147. transport of L-valine, EC 7.4.2.2
   ATP + H2O → ADP + H+ + phosphate  (system)
   Genes: B2M23_RS08740 [WP_013381794.1] or B2M23_RS08735 [WP_013381795.1] or B2M23_RS08730 [WP_038352835.1] or WP_081571151.1

148. transport of adenine
   ⇌
   Genes: B2M23_RS13875 [WP_038350691.1]

149. Fe2+ transporter
   →
   Genes: feoB [WP_038350635.1] or feoB [WP_038350648.1]

150. L-cysteine exporter
   ATP + H2O → ADP + H+ + phosphate  (system)
   Genes: B2M23_RS20300 [WP_013381061.1]

151. L-phenylalanine transport;transport of L-phenylalanine, EC 7.4.2.2
   ATP + H2O → ADP + H+ + phosphate  (system)
   Genes: B2M23_RS08740 [WP_013381794.1] or B2M23_RS08735 [WP_013381795.1] or B2M23_RS08730 [WP_038352835.1] or B2M23_RS08720 [WP_038352837.1] or WP_081571151.1

152. Fe2+:H+ symporter
   ⇌
   Genes: B2M23_RS12745 [WP_038354051.1]

153. Cu-ATPase;copper-transporting ATPase;Cu transporting P-type ATPase;copper P1B-ATPase
   ATP + H2O → ADP + H+ + phosphate  (system)
   Genes: B2M23_RS18910 [WP_038351459.1] or B2M23_RS02690 [WP_038353238.1]
   Evidence: PMID 7499355
   Rhea 10377

154. branched chain amino acid transporter BrnQ
   ⇌
   Genes: brnQ [WP_038352785.1] or WP_038353474.1

155. transport of D-xylose
   ATP + H2O → ADP + H+ + phosphate  (system)
   Genes: B2M23_RS07080 [WP_038353659.1] or B2M23_RS15060 [WP_038353954.1]

156. transport of L-glutamate, EC 7.4.2.1
   ATP + H2O → ADP + H+ + phosphate  (system)
   Genes: B2M23_RS03980 [WP_038353444.1]

157. Zn2+:H+ antiporter
   ⇌
   Genes: B2M23_RS18305 [WP_038351556.1]

158. 5-thyminyl-5,6-dihydrothymine lyase, EC 4.1.99.14
   (5R)-5,6-dihydro-5-(thymidin-7-yl)thymidine (in DNA) → two adjacent thymidines in DNA  (system)
   Genes: B2M23_RS20320 [WP_013381065.1]

159. cobalamin adenosyltransferase, EC 2.5.1.17
   2 ATP + 2 cob(II)alamin + Reduced-Flavoproteins → 2 adenosylcobalamin + Oxidized-Flavoproteins + 2 triphosphate + 2 H+  (system)
   Genes: B2M23_RS06160 [WP_038352523.1]

160. L-cystine ABC transporter
   ATP + H2O → ADP + H+ + phosphate  (system)
   Genes: B2M23_RS15650 [WP_013380011.1] or B2M23_RS01905 [WP_038351069.1] or B2M23_RS01910 [WP_038351070.1] or B2M23_RS01915 [WP_038351071.1] or B2M23_RS20510 [WP_038351230.1] or B2M23_RS17560 [WP_038351670.1] or B2M23_RS03965 [WP_038353441.1] or B2M23_RS03975 [WP_038353443.1] or B2M23_RS15960 [WP_038353810.1] or B2M23_RS15645 [WP_038353861.1] or B2M23_RS06480 [WP_038354276.1]

161. transport of L-aspartate;L-aspartate:H+ symporter;aspartate transport
   ⇌
   Genes: B2M23_RS08340 [WP_038352896.1]

162. Transport of a dipeptide
   ATP + H2O → ADP + H+ + phosphate  (system)
   Genes: B2M23_RS13720 [WP_038350713.1] or B2M23_RS01785 [WP_038351051.1] or B2M23_RS02210 [WP_038351116.1] or B2M23_RS08275 [WP_052237323.1] or B2M23_RS02590 [WP_110060303.1]

163. transport of ferric enterobactin
   ATP + H2O → ADP + H+ + phosphate  (system)
   Genes: B2M23_RS11440 [WP_038352266.1] or WP_038353103.1 or B2M23_RS02605 [WP_038353225.1] or B2M23_RS14755 [WP_038354179.1]

164. transport of L-aspartate, EC 7.4.2.1
   ATP + H2O → ADP + H+ + phosphate  (system)
   Genes: B2M23_RS03980 [WP_038353444.1]

165. D-glucosamine PTS permease, EC 2.7.1.191
   GLUM + Hpr-pi-phospho-L-histidines → D-Glucosamine phosphate + -His-  (system)
   Genes: B2M23_RS10340 [WP_038352583.1]
   Rhea 37360; KEGG R02631

166. GDP-4-keto-6-deoxymannose-3,5-epimerase-4-reductase;GDP-L-fucose synthase, EC 1.1.1.271
   GDP-4-dehydro-alpha-D-rhamnose + NADPH + H+ → GDP-beta-L-fucose + NADP+  (system)
   Genes: B2M23_RS15780 [WP_038353839.1] or B2M23_RS15775 [WP_038353840.1]
   Rhea 18887; KEGG R05692

167. xanthine:H+ symporter XanQ;xanthine:H+ symporter XanP
   ⇌
   Genes: B2M23_RS00255 [WP_038350816.1] or B2M23_RS18850 [WP_038351469.1]

168. taurine ABC transporter
   ATP + H2O → ADP + H+ + phosphate  (system)
   Genes: B2M23_RS13065 [WP_038351992.1] or B2M23_RS13060 [WP_038351993.1]
   Rhea 14614

169. putrescine/spermidine ABC transporter;transport of putresince
   ATP + H2O → ADP + H+ + phosphate  (system)
   Genes: B2M23_RS18330 [WP_013380627.1] or B2M23_RS20420 [WP_038351244.1] or B2M23_RS18790 [WP_038351480.1]

170. ferric coprogen ABC transporter
   ATP + H2O → ADP + H+ + phosphate  (system)
   Genes: B2M23_RS06900 [WP_038353689.1]

171. 7-oxolithocholate reductase, EC 1.1.1.201
   7-Beta-Hydroxysteroids + NADP+ ⇌ 7-Oxosteroids + NADPH + H+  (system)
   Genes: B2M23_RS12775 [WP_038354045.1]
   KEGG R03753

172. O-acetyl-L-serine exporter;export of O-acetyl-L-serine
   →
   Genes: B2M23_RS10995 [WP_038353598.1]

173. L-glutamate:H+ symporter
   ⇌
   Genes: B2M23_RS08340 [WP_038352896.1]

174. transport of maltose
   →
   Genes: B2M23_RS13500 [WP_013379487.1]

175. (S)-lactate transporter
   ⇌
   Genes: B2M23_RS16685 [WP_038352356.1]

176. Fe2+:H+ antiporter
   ⇌
   Genes: B2M23_RS18305 [WP_038351556.1]

177. vitamin B12 ABC transporter
   ATP + H2O → ADP + H+ + phosphate  (system)
   Genes: B2M23_RS11430 [WP_038352268.1] or B2M23_RS09695 [WP_038352690.1] or B2M23_RS02610 [WP_038353226.1] or B2M23_RS03255 [WP_038353325.1] or B2M23_RS15905 [WP_038353819.1] or B2M23_RS06755 [WP_052237433.1]

178. nickel ABC transporter
   ATP + H2O → ADP + H+ + phosphate  (system)
   Genes: nikB [WP_013382618.1] or B2M23_RS02215 [WP_038351117.1] or nikA [WP_038351358.1] or opp1B [WP_038351359.1] or B2M23_RS02600 [WP_110060304.1]

179. Cu+ exporting P-type ATPase
   ATP + H2O → ADP + H+ + phosphate  (system)
   Genes: B2M23_RS20290 [WP_013381059.1] or B2M23_RS06080 [WP_038352515.1]
   Rhea 25793

180. methionine transport
   ATP + H2O → ADP + H+ + phosphate  (system)
   Genes: B2M23_RS12485 [WP_013379289.1] or B2M23_RS12490 [WP_013379290.1] or ftsE [WP_038350654.1] or B2M23_RS13640 [WP_038350722.1] or B2M23_RS12480 [WP_038354119.1] or B2M23_RS06485 [WP_038354260.1]

181. cefoperazone ABC exporter, EC 7.6.2.2
   ATP + H2O → ADP + H+ + phosphate  (system)
   Genes: B2M23_RS00250 [WP_038350815.1] or B2M23_RS01435 [WP_038350993.1] or B2M23_RS19590 [WP_038351353.1] or B2M23_RS18265 [WP_038351563.1] or B2M23_RS18110 [WP_038351589.1] or B2M23_RS17990 [WP_038351608.1] or B2M23_RS17210 [WP_038352440.1] or B2M23_RS09395 [WP_038352734.1] or B2M23_RS08830 [WP_038352824.1] or B2M23_RS02325 [WP_038353185.1] or B2M23_RS02495 [WP_038353211.1] or B2M23_RS02675 [WP_038353235.1] or B2M23_RS06735 [WP_038353716.1]

182. L-methionine S-oxide transport
   ATP + H2O → ADP + H+ + phosphate  (system)
   Genes: B2M23_RS12485 [WP_013379289.1] or B2M23_RS12490 [WP_013379290.1] or ftsE [WP_038350654.1] or B2M23_RS13640 [WP_038350722.1] or B2M23_RS12480 [WP_038354119.1] or B2M23_RS06485 [WP_038354260.1]

183. choline:H+ symporter
   ⇌
   Genes: B2M23_RS20075 [WP_038351286.1] or B2M23_RS19100 [WP_038351427.1] or B2M23_RS18945 [WP_038351452.1] or B2M23_RS05455 [WP_038352067.1] or B2M23_RS08085 [WP_038352937.1] or B2M23_RS07985 [WP_038352953.1] or B2M23_RS02935 [WP_038353279.1] or B2M23_RS03475 [WP_038353363.1] or B2M23_RS03725 [WP_038353401.1] or B2M23_RS12885 [WP_038354028.1] or B2M23_RS07995 [WP_052237327.1] or B2M23_RS03530 [WP_052237384.1]

184. nalidixate efflux pump
   →
   Genes: B2M23_RS18555 [WP_038351518.1] or B2M23_RS09765 [WP_038352677.1] or B2M23_RS09520 [WP_038352715.1]

185. D-cystine ABC transporter
   ATP + H2O → ADP + H+ + phosphate  (system)
   Genes: B2M23_RS15650 [WP_013380011.1] or B2M23_RS01905 [WP_038351069.1] or B2M23_RS01910 [WP_038351070.1] or B2M23_RS01915 [WP_038351071.1] or B2M23_RS20510 [WP_038351230.1] or B2M23_RS17560 [WP_038351670.1] or B2M23_RS03965 [WP_038353441.1] or B2M23_RS03975 [WP_038353443.1] or B2M23_RS15960 [WP_038353810.1] or B2M23_RS15645 [WP_038353861.1] or B2M23_RS06480 [WP_038354276.1]

186. homocystine ABC transporter
   ATP + H2O → ADP + H+ + phosphate  (system)
   Genes: B2M23_RS15650 [WP_013380011.1] or B2M23_RS01905 [WP_038351069.1] or B2M23_RS01910 [WP_038351070.1] or B2M23_RS01915 [WP_038351071.1] or B2M23_RS20510 [WP_038351230.1] or B2M23_RS17560 [WP_038351670.1] or B2M23_RS03965 [WP_038353441.1] or B2M23_RS03975 [WP_038353443.1] or B2M23_RS15960 [WP_038353810.1] or B2M23_RS15645 [WP_038353861.1] or B2M23_RS06480 [WP_038354276.1]

187. branched chain amino acid transporter BrnQ
   ⇌
   Genes: brnQ [WP_038352785.1] or WP_038353474.1

188. uroporphyrinogen-III C-methyltransferase, EC 2.1.1.107
   2 S-Adenosyl-L-methionine + uroporphyrinogen-III → 2 S-adenosyl-L-homocysteine + precorrin-2 + H+  (system)
   Genes: hemC [WP_038352255.1]
   Rhea 32460

189. precorrin-2 cobaltochelatase, EC 4.99.1.3
   Co2+ + precorrin-2 → cobalt-precorrin-2 + 4 H+  (system)
   Genes: B2M23_RS11535 [WP_038352253.1]
   Rhea 26269

190. cobalt-precorrin-2 (C20)-methyltransferase, EC 2.1.1.151
   cobalt-precorrin-2 + S-Adenosyl-L-methionine → S-adenosyl-L-homocysteine + cobalt-precorrin-3  (system)
   Genes: cobI [WP_038352262.1]
   Rhea 17998

191. djenkolate ABC transporter
   ATP + H2O → ADP + H+ + phosphate  (system)
   Genes: B2M23_RS15650 [WP_013380011.1] or B2M23_RS01905 [WP_038351069.1] or B2M23_RS01910 [WP_038351070.1] or B2M23_RS01915 [WP_038351071.1] or B2M23_RS20510 [WP_038351230.1] or B2M23_RS17560 [WP_038351670.1] or B2M23_RS03965 [WP_038353441.1] or B2M23_RS03975 [WP_038353443.1] or B2M23_RS15960 [WP_038353810.1] or B2M23_RS15645 [WP_038353861.1] or B2M23_RS06480 [WP_038354276.1]

192. transport of glycerol-3-phosphate
   ATP + H2O → ADP + H+ + phosphate  (system)
   Genes: B2M23_RS02440 [WP_038353203.1] or B2M23_RS02450 [WP_038353204.1] or B2M23_RS02455 [WP_038353205.1]
   Rhea 21669

193. Zn2+-exporting ATPase
   ATP + H2O → ADP + H+ + phosphate  (system)
   Genes: B2M23_RS02230 [WP_038351119.1]
   Rhea 20622

194. flavin mononucleotide (FMN) export
   →
   Genes: B2M23_RS09880 [WP_038352657.1] or WP_110060283.1

195. 4-phospho-D-erythronate 3-dehydrogenase, EC 1.1.1.409
   4-phospho-D-erythronate + NAD+ → CO2 + glycerone phosphate + NADH  (system)
   Genes: pdxA [WP_038352402.1] or pdxA [WP_038354172.1]
   Rhea 52409

196. transport of ferric dicitrate
   ATP + H2O → ADP + H+ + phosphate  (system)
   Genes: B2M23_RS20390 [WP_038351249.1] or B2M23_RS11435 [WP_038352267.1] or B2M23_RS09690 [WP_038352691.1] or B2M23_RS03250 [WP_038353489.1] or B2M23_RS06760 [WP_038353712.1] or B2M23_RS15910 [WP_038353818.1] or B2M23_RS14750 [WP_038354180.1] or B2M23_RS06895 [WP_052237427.1] or WP_081571322.1 or WP_081571355.1

197. K+ transporter Kup;K+ transporter TrkH;K+ transporter TrkG
   ⇌
   Genes: B2M23_RS19845 [WP_038351324.1] or B2M23_RS06860 [WP_038353696.1]

198. L-glutamate:4-aminobutyrate antiporter
   ⇌
   Genes: gadC [WP_013379298.1] or gadC [WP_038352653.1]

199. trans-4-hydroxy-L-proline dehydratase, EC 4.2.1.172
   trans-4-hydroxy-L-proline → (S)-1-pyrroline-5-carboxylate + H+ + H2O  (system)
   Genes: WP_038351921.1

200. selenate ABC transporter;selenate  ABC transporter
   ATP + H2O → ADP + H+ + phosphate  (system)
   Genes: B2M23_RS20220 [WP_038351263.1]

201. thiosulfate ABC transporter
   ATP + H2O → ADP + H+ + phosphate  (system)
   Genes: B2M23_RS20220 [WP_038351263.1]

202. transporrt of a glucuronide
   ⇌
   Genes: B2M23_RS05685 [WP_038352028.1] or B2M23_RS12680 [WP_038354063.1]

203. ferrichrome ABC transporter
   ATP + H2O → ADP + H+ + phosphate  (system)
   Genes: B2M23_RS06900 [WP_038353689.1]

204. cysteine exporter;export of L-cysteine
   →
   Genes: B2M23_RS10995 [WP_038353598.1]

205. calmodulin-stimulated calcium-ATPase;plastid envelope ATPase;calcium-transporting ATPase;plasma membrane calcium-transporting ATPase;plasma membrane Ca2+-ATPase
   ATP + H2O → ADP + H+ + phosphate  (system)
   Genes: B2M23_RS18030 [WP_038351603.1] or B2M23_RS05700 [WP_038352025.1] or B2M23_RS05530 [WP_038352055.1] or mgtA [WP_038352724.1] or mgtA [WP_038353612.1] or B2M23_RS15290 [WP_038353920.1]
   Rhea 18106

206. proline:Na+ symporter
   ⇌
   Genes: B2M23_RS19920 [WP_038351313.1] or putP [WP_038354176.1]

207. glycolate transporter
   ⇌
   Genes: B2M23_RS16685 [WP_038352356.1]

208. (R)-lactate transporter
   ⇌
   Genes: B2M23_RS16685 [WP_038352356.1]

209. cholesterol alpha-glucosyltransferase
   cholesterol + UDP-alpha-D-glucose → cholesteryl-alpha-D-glucoside + H+ + UDP  (system)
   Genes: B2M23_RS07360 [WP_038353049.1]
   Evidence: PMID 17324374

210. beta-isopropylmalate dehydrogenase;3-isopropylmalate dehydrogenase (decarboxylating), EC 1.1.1.85
   (2R,3S)-3-isopropylmalate + NAD+ → 4-methyl-2-oxopentanoate + CO2 + NADH  (system)
   Genes: leuB [WP_038351265.1]
   Rhea 32272

211. lysyl-phosphatidylglycerol flippase
   →
   Genes: B2M23_RS07935 [WP_052237329.1]

212. transport of a glycerophosphodiester
   ATP + H2O → ADP + H+ + phosphate  (system)
   Genes: B2M23_RS02440 [WP_038353203.1] or B2M23_RS02450 [WP_038353204.1] or B2M23_RS02455 [WP_038353205.1]

213. L-carnitine:gamma-butyrobetaine antiporter
   ⇌
   Genes: B2M23_RS05485 [WP_038352062.1] or B2M23_RS06075 [WP_038352514.1] or B2M23_RS02925 [WP_038353277.1] or B2M23_RS02930 [WP_038353278.1]

214. transport of molybdate;molybdate ABC transporter
   ATP + H2O → ADP + H+ + phosphate  (system)
   Genes: B2M23_RS20220 [WP_038351263.1] or modB [WP_038351479.1] or modA [WP_038351481.1]
   Rhea 22021

215. CCCP efflux pump
   →
   Genes: B2M23_RS18555 [WP_038351518.1] or B2M23_RS09765 [WP_038352677.1] or B2M23_RS09520 [WP_038352715.1]

216. diaminopimelate ABC transporter
   ATP + H2O → ADP + H+ + phosphate  (system)
   Genes: B2M23_RS15650 [WP_013380011.1] or B2M23_RS01905 [WP_038351069.1] or B2M23_RS01910 [WP_038351070.1] or B2M23_RS01915 [WP_038351071.1] or B2M23_RS20510 [WP_038351230.1] or B2M23_RS17560 [WP_038351670.1] or B2M23_RS03965 [WP_038353441.1] or B2M23_RS03975 [WP_038353443.1] or B2M23_RS15960 [WP_038353810.1] or B2M23_RS15645 [WP_038353861.1] or B2M23_RS06480 [WP_038354276.1]

217. UDP-Gal:alpha-D-GlcNAc-diphosphoundecaprenol alpha-1,3-galactosyltransferase, EC 2.4.1.343
   N-acetyl-alpha-D-glucosaminyldiphospho-ditrans,octacis-undecaprenol + UDP-alpha-D-galactose → alpha-D-galactosyl-(1rarr3)-N-acetyl-alpha-D-glucosaminyl-diphospho-ditrans,octacis-undecaprenol + H+ + UDP  (system)
   Genes: B2M23_RS16745 [WP_038352367.1]

218. flavin adenine dinucleotide (FAD) export
   →
   Genes: B2M23_RS09880 [WP_038352657.1] or WP_110060283.1

219. (S)-2-hydroxybutanoate transporter
   ⇌
   Genes: B2M23_RS16685 [WP_038352356.1]

220. V-type Na+-translocating ATPase, EC 7.2.2.1
   ATP + H2O ⇌ ADP + H+ + phosphate  (system)
   Genes: B2M23_RS17670 [WP_013380490.1] or B2M23_RS17700 [WP_013380496.1] or B2M23_RS18745 [WP_038351487.1] or B2M23_RS17695 [WP_038351648.1] or B2M23_RS17665 [WP_038351651.1]
   Rhea 14633

221. branched chain amino acid transporter BrnQ
   ⇌
   Genes: brnQ [WP_038352785.1] or WP_038353474.1

222. dihydropteroate synthase, EC 2.5.1.105
   4-(beta-D-ribofuranosyl)aminobenzene-5'-phosphate + (7,8-dihydropterin-6-yl)methyl diphosphate → 7,8-dihydropterin-6-ylmethyl-4-(beta-D-ribofuranosyl)aminobenzene 5'-phosphate + diphosphate  (system)
   Genes: B2M23_RS17585 [WP_038351665.1]
   Rhea 35952

223. transport of alpha-D-galactofuranose
   ATP + H2O → ADP + H+ + phosphate  (system)
   Genes: B2M23_RS20445 [WP_038351239.1]

224. transport of L-leucine;L-leucine transport, EC 7.4.2.2
   ATP + H2O → ADP + H+ + phosphate  (system)
   Genes: B2M23_RS08740 [WP_013381794.1] or B2M23_RS08735 [WP_013381795.1] or B2M23_RS08730 [WP_038352835.1] or B2M23_RS08720 [WP_038352837.1] or WP_081571151.1

225. transport of L-isoleucine, EC 7.4.2.2
   ATP + H2O → ADP + H+ + phosphate  (system)
   Genes: B2M23_RS08740 [WP_013381794.1] or B2M23_RS08735 [WP_013381795.1] or B2M23_RS08730 [WP_038352835.1] or WP_081571151.1

226. methionine transport
   ATP + H2O → ADP + H+ + phosphate  (system)
   Genes: B2M23_RS12485 [WP_013379289.1] or B2M23_RS12490 [WP_013379290.1] or ftsE [WP_038350654.1] or B2M23_RS13640 [WP_038350722.1] or B2M23_RS12480 [WP_038354119.1] or B2M23_RS06485 [WP_038354260.1]

227. Mn2+:H+ symporter
   ⇌
   Genes: B2M23_RS12745 [WP_038354051.1]

228. pyridinium-3,5-biscarboxylic acid mononucleotide sulfurtransferase, EC 4.4.1.37
   ATP + pyridin-1-ium-3,5-dicarboxylate mononucleotide + -Cys- → AMP + a [LarE]-dehydroalanine + pyridin-1-ium-3-carboxylate-5-thiocarboxylate mononucleotide + diphosphate  (system)
   Genes: larE [WP_038351023.1]

229. pyridinium-3-carboxylate-5-thiocarboxylate mononucleotide sulfurtransferase, EC 4.4.1.37
   ATP + pyridin-1-ium-3-carboxylate-5-thiocarboxylate mononucleotide + -Cys- → AMP + a [LarE]-dehydroalanine + pyridin-1-ium-3,5-bisthiocarboxylate mononucleotide + diphosphate  (system)
   Genes: larE [WP_038351023.1]

230. plasma membrane H+-ATPase;vacuolar H+-ATPase;H+-exporting ATPase, EC 7.1.2.1
   ATP + H2O → ADP + H+ + phosphate  (system)
   Genes: B2M23_RS01365 [WP_038350981.1] or B2M23_RS19090 [WP_038351429.1] or B2M23_RS12240 [WP_038352138.1] or mgtA [WP_038353610.1]
   Rhea 20853

231. propionate transporter
   →
   Genes: B2M23_RS19920 [WP_038351313.1] or putP [WP_038354176.1]

232. transport of L-glutamine, EC 7.4.2.1
   ATP + H2O → ADP + H+ + phosphate  (system)
   Genes: B2M23_RS07320 [WP_013382081.1] or B2M23_RS07315 [WP_038353054.1] or B2M23_RS07310 [WP_038353055.1] or WP_038353998.1

233. glycine betaine ABC transporter
   ATP + H2O → ADP + H+ + phosphate  (system)
   Genes: B2M23_RS10220 [WP_038352602.1] or B2M23_RS20920 [WP_038352603.1] or B2M23_RS20915 [WP_038352604.1]

234. K+ transporting ATPase
   ATP + H2O → ADP + H+ + phosphate  (system)
   Genes: kdpA [WP_013379441.1] or B2M23_RS13305 [WP_038350758.1] or kdpB [WP_038350759.1] or B2M23_RS14995 [WP_038353964.1] or kdpB [WP_038353965.1] or kdpA [WP_038353966.1]
   Rhea 16778

235. transport and phosphorylation of D-sorbitol;transport of D-sorbitol, EC 2.7.1.198
   Hpr-pi-phospho-L-histidines + D-sorbitol → D-sorbitol 6-phosphate + -His-  (system)
   Genes: srlA [WP_013378526.1] or srlA [WP_013380768.1] or B2M23_RS01700 [WP_038351038.1] or srlE [WP_038351443.1] or srlE [WP_038353454.1] or B2M23_RS10925 [WP_038353586.1]
   Rhea 42485; KEGG R05820

236. alkyl hydroperoxide reductase
   Alkyl-Hydro-Peroxides + NADH + H+ → Alcohols + NAD+ + H2O  (system)
   Genes: ahpC [WP_013382603.1]

237. vinylacetyl-CoA-Delta-isomerase;vinylacetyl-CoA Delta 3-Delta 2-isomerase, EC 5.3.3.3
   vinylacetyl-CoA ⇌ crotonyl-CoA  (system)
   Genes: B2M23_RS04445 [WP_038351930.1]
   Rhea 10575; KEGG R03031

238. protein deglycase;L-lysine-N-1-hydroxypropan-2-one deglycase, EC 3.5.1.124
   N(6)-(1-hydroxy-2-oxopropyl)-L-lysine residue + H2O → (R)-lactate + Protein-L-lysine  (system)
   Genes: B2M23_RS05805 [WP_038352481.1]
   Rhea 49553

239. tryptophan synthase, EC 4.2.1.20
   (1S,2R)-1-C-(indol-3-yl)glycerol 3-phosphate + L-serine → D-glyceraldehyde 3-phosphate + L-tryptophan + H2O  (system)
   Genes: trpB [WP_038353886.1]
   Rhea 10533; KEGG R02722

240. H+-exporting diphosphatase;vacuolar H+-PPase, EC 7.1.3.1
   diphosphate + H2O → H+ + 2 phosphate  (system)
   Genes: B2M23_RS00520 [WP_038350856.1]

241. transport of lipopolysaccharide
   ATP + H2O → ADP + H+ + phosphate  (system)
   Genes: B2M23_RS00710 [WP_038350882.1]

242. Na(+)-translocating NADH-quinone reductase, EC 7.2.1.1
   NADH + H+ + UQ → NAD+ + UQH2  (system)
   Genes: rsxA [WP_013380941.1] or B2M23_RS19800 [WP_038351330.1] or rsxE [WP_038351331.1]
   Rhea 38924

243. 3-oxo-chenodeoxycholate 3-dehydrogenase, EC 1.1.1.393
   7alpha-hydroxy-3-oxo-5beta-cholanate + NADPH + H+ → isochenodeoxycholate + NADP+  (system)
   Genes: B2M23_RS13395 [WP_038350745.1]

244. 3-oxo-ocholate 3-dehydrogenase, EC 1.1.1.393
   3-dehydrocholate + NADPH + H+ → isocholate + NADP+  (system)
   Genes: B2M23_RS13395 [WP_038350745.1]
   Evidence: PMID 16299351

245. endolytic murein transglycosylase, EC 4.2.2.n2
   a nascent peptidoglycan (meso-DAP containing) → a mature peptidoglycan strand with 1,6-anhydro-MurNAc terminus + a nascent peptidoglycan (meso-DAP containing) with GlcNAc terminus  (system)
   Genes: mltG [WP_052237335.1]

246. peptidyl-prolyl cis-trans isomerase;Peptidyl-prolyl cis-trans isomerase B, EC 5.2.1.8
   Peptidylproline (omega=180) ⇌ Peptidylproline (omega=0)  (system)
   Genes: tig [WP_038352834.1]
   Rhea 16240; KEGG R04273

247. selenocysteine lyase, EC 4.4.1.16
   A(H2) + L-selenocysteine → an oxidized electron carrier + L-alanine + 2 H+ + selenide  (system)
   Genes: B2M23_RS04305 [WP_013378590.1] or B2M23_RS18825 [WP_038351473.1]
   Rhea 11632; KEGG R03599, R03598

248. nucleoside triphosphate pyrophosphohydrolase, EC 3.6.1.9
   Nucleoside-Triphosphates + H2O → Nucleoside-Monophosphates + diphosphate + H+  (system)
   Genes: yabN [WP_038353031.1]
   KEGG R01532, R00056

249. methanol-CoM methyltransferase
   coenzyme M + methanol ⇌ methyl-CoM + H2O  (system)
   Genes: B2M23_RS16860 [WP_038352386.1]
   KEGG R09098

250. maltose O-acetyltransferase, EC 2.3.1.79
   acetyl-CoA + Maltose → CoA + 6-O-acetyl-alpha-D-glucopyranosyl-(1rarr4)-D-glucose  (system)
   Genes: B2M23_RS01560 [WP_038351012.1] or WP_038351351.1
   Rhea 10456; KEGG R01556

251. L(+)-tartrate dehydratase, EC 4.2.1.32
   L-tartrate → oxaloacetate + H2O  (system)
   Genes: B2M23_RS15615 [WP_038353867.1]
   Rhea 15413; KEGG R00339

252. protein methylthiotransferase, EC 2.8.4.4
   A(H2) + Asp(-) + 2 S-Adenosyl-L-methionine + S-sulfanyl-[sulfur acceptor] → S-adenosyl-L-homocysteine + an oxidized electron carrier + 5'-deoxyadenosine + L-methionine + 2 H+ + 3-(methylsulfanyl)-L-aspartate residue + Unsulfurated-Sulfur-Acceptors  (system)
   Genes: rimO [WP_038352427.1]
   Rhea 37088

253. S-sulfanyl-[cysteine desulfurase]:[acceptor protein cysteine] sulfurtransferase;[cysteine desulfurase]-S-sulfanylcysteine:[acceptor protein]-cysteine sulfurtransferase
   C15812 + Unsulfurated-Sulfur-Acceptors ⇌ -Cys- + S-sulfanyl-[sulfur acceptor]  (system)
   Genes: B2M23_RS19735 [WP_038351337.1]
   Evidence: PMID 12714048
   Rhea 43891; KEGG R11529

254. isopentenyl-adenosine tRNA methylthiolase, EC 2.8.4.3
   2-methylthio-N-dimethylallyladenosine37 in tRNA + A(H2) + 2 S-Adenosyl-L-methionine + S-sulfanyl-[sulfur acceptor] → S-adenosyl-L-homocysteine + an oxidized electron carrier + 5'-deoxyadenosine + 2-methylsulfanyl-N6-dimethylallyladenosine37 in tRNA + L-methionine + 2 H+ + Unsulfurated-Sulfur-Acceptors  (system)
   Genes: miaB [WP_038351317.1] or mtaB [WP_038352140.1]
   Rhea 37068

255. cysteine desulfurtrase;cysteine desulfurase;L-cysteine desulfurase, EC 2.8.1.7
   L-cysteine + Unsulfurated-Sulfur-Acceptors → L-alanine + S-sulfanyl-[sulfur acceptor]  (system)
   Genes: B2M23_RS04305 [WP_013378590.1] or B2M23_RS19735 [WP_038351337.1] or B2M23_RS18825 [WP_038351473.1] or nifS [WP_038352999.1]
   Rhea 43893

256. protein-methionine-S-oxide reductase, EC 1.8.4.11
   (2S)-2-amino-4-[(S)-methylsulfinyl]butanoic acid residue + Red-Thioredoxin → Ox-Thioredoxin + Protein-L-methionine + H2O  (system)
   Genes: WP_038351321.1
   Rhea 14219; KEGG R04120

257. protein-methionine-S-oxide reductase, EC 1.8.4.12
   Ox-Thioredoxin + Protein-L-methionine + H2O ⇌ (2S)-2-amino-4-[(R)-methylsulfinyl]butanoic acid residue + Red-Thioredoxin  (system)
   Genes: WP_038352726.1
   Rhea 24164; KEGG R07607

258. peroxiredoxin;lipid hydroperoxide peroxidase;thiol peroxidase, EC 1.11.1.15
   Alkyl-Hydro-Peroxides + Red-Thioredoxin → Alcohols + Ox-Thioredoxin + H2O  (system)
   Genes: bcp [WP_038352755.1]
   Evidence: PMID 12033427

259. methionine-S-sulfoxide reductase;methionine sulfoxide reductase, EC 1.8.4.13
   L-methionine-(S)-S-oxide + Red-Thioredoxin → L-methionine + Ox-Thioredoxin + H2O  (system)
   Genes: WP_038351321.1
   Rhea 19995; KEGG R07606

260. methionine sulfoxide reductase;methionine-(R)-sulfoxide reductase, EC 1.8.4.14
   L-methionine-(R)-S-oxide + Red-Thioredoxin → L-methionine + Ox-Thioredoxin + H2O  (system)
   Genes: WP_038352726.1
   Rhea 21262; KEGG R07608

261. 2-oxoacid:ferredoxin oxidoreductase, EC 1.2.7.11
   2-Oxo-carboxylates + CoA + 2 Oxidized-ferredoxins → ACYL-COA + CO2 + H+ + 2 Reduced-ferredoxins  (system)
   Genes: B2M23_RS11670 [WP_038352228.1]

262. tRNA cytosine32 2-sulfurtransferase
   ATP + 16S rRNA cytosine + C15812 + H+ + 2 Reduced-ferredoxins → 2-Thiocytosine-32-In-tRNAs + AMP + -Cys- + 2 Oxidized-ferredoxins + diphosphate  (system)
   Genes: B2M23_RS14115 [WP_013381353.1]